Methane metabolism - Lactococcus lactis subsp. cremoris SK11
KEGG pathway llc00680
Organism: Lactococcus lactis subsp. cremoris SK11 (Prokaryotes > Bacteria > Bacilli > Lactococcus)
Genes are placed on KEGG's reference pathway by orthology. The organism may not use every step.
Class: Metabolism > Energy metabolism

Methane is metabolized principally by methanotrophs and methanogens in the global carbon cycle. Methanotrophs consume methane as the only source of carbon, while methanogens produce methane as a metabolic byproduct. Methylotrophs, which are microorganisms that can obtain energy for growth by oxidizing one-carbon compounds, such as methanol and methane, are situated between methanotrophs and methanogens. Methanogens can obtain energy for growth by converting a limited number of substrates to methane under anaerobic conditions. Three types of methanogenic pathways are known: CO2 to methane, methanol to methane, and acetate to methane. Methanogens use 2-mercaptoethanesulfonate (CoM; coenzyme M) as the terminal methyl carrier in methanogenesis and have four enzymes for CoM biosynthesis. Coenzyme B-Coenzyme M heterodisulfide reductase (Hdr), requiring for the final reaction steps of methanogenic pathway, is divided into two types: cytoplasmic HdrABC in most methanogens and membrane-bound HdrED in Methanosarcina species. In methanotrophs and methyltrophs methane is oxidized to form formaldehyde, which is at the diverging point for further oxidation to CO2 for energy source and assimilation for biosynthesis. There are three pathways that convert formaldehyde to C2 or C3 compounds: serine pathway, ribulose monophosphate pathway, and xylulose monophosphate pathway. The first two pathways are found in prokaryotes and the third is found in yeast. As a special case of methylotrophs, various amines can be used as carbon sources in trimethylamine metabolism.

Serine biosynthesis, glycerate-3P => serine (module M00020, complete in this genome)
1) 3-Phospho-D-glycerate => 3-Phosphonooxypyruvate. 3-Phospho-D-glycerate + NAD+ <=> 3-Phosphonooxypyruvate + NADH + H+ (R01513, EC 1.1.1.95). Catalysed by D-3-phosphoglycerate dehydrogenase / 2-oxoglutarate reductase: LACR_0620.
2) 3-Phosphonooxypyruvate => O-Phospho-L-serine. O-Phospho-L-serine + 2-Oxoglutarate <=> 3-Phosphonooxypyruvate + L-Glutamate (R04173, EC 2.6.1.52). Catalysed by phosphoserine aminotransferase: LACR_0619.
3) O-Phospho-L-serine => L-Serine. O-Phospho-L-serine + H2O <=> L-Serine + Orthophosphate (R00582, EC 3.1.3.3). Catalysed by phosphoserine phosphatase: LACR_0621.

Formaldehyde assimilation, xylulose monophosphate pathway (module M00344, partly present)
1) Formaldehyde => Glycerone. Reaction R01440. No gene is listed for this step.
2) Glycerone => Glycerone phosphate. ATP + Glycerone <=> ADP + Glycerone phosphate (R01011, EC 2.7.1.29). Catalysed by triose/dihydroxyacetone kinase / FAD-AMP lyase (cyclizing): LACR_0250.
3) Glycerone phosphate <=> D-Fructose 1,6-bisphosphate. D-Fructose 1,6-bisphosphate <=> Glycerone phosphate + D-Glyceraldehyde 3-phosphate (R01068, EC 4.1.2.13). Catalysed by fructose-bisphosphate aldolase, class II: LACR_2168.
4) D-Fructose 1,6-bisphosphate => D-Fructose 6-phosphate. Reaction R00762. No gene is listed for this step.

Further reactions
- Glycine => L-Serine. 5,10-Methylenetetrahydrofolate + Glycine + H2O <=> Tetrahydrofolate + L-Serine (R00945, EC 2.1.2.1). Catalysed by glycine hydroxymethyltransferase: LACR_0617.
- 2-Phospho-D-glycerate <=> Phosphoenolpyruvate. 2-Phospho-D-glycerate <=> Phosphoenolpyruvate + H2O (R00658, EC 4.2.1.11). Catalysed by enolase 1/2/3: LACR_0283, LACR_0668.
- Acetate <=> Acetyl phosphate. ATP + Acetate <=> ADP + Acetyl phosphate (R00315, EC 2.7.2.1). Catalysed by acetate kinase: LACR_2295, LACR_2294.
- Acetyl phosphate <=> Acetyl-CoA. Acetyl-CoA + Orthophosphate <=> CoA + Acetyl phosphate (R00230, EC 2.3.1.8). Catalysed by phosphate acetyltransferase: LACR_1824.
- D-Fructose 6-phosphate => D-Fructose 1,6-bisphosphate. ATP + D-Fructose 6-phosphate <=> ADP + D-Fructose 1,6-bisphosphate (R00756, EC 2.7.1.11). Catalysed by 6-phosphofructokinase 1: LACR_1457.
- L-Serine => 5,10-Methylenetetrahydromethanopterin. L-Serine + 5,6,7,8-Tetrahydromethanopterin <=> 5,10-Methylenetetrahydromethanopterin + Glycine + H2O (R09099, EC 2.1.2.1). Catalysed by glycine hydroxymethyltransferase: LACR_0617.
- 2-Phospho-D-glycerate <=> 3-Phospho-D-glycerate (R01518, EC 5.4.2.11). Catalysed by 2,3-bisphosphoglycerate-dependent phosphoglycerate mutase: LACR_0382, LACR_1875.

Modules complete in this genome
- Serine biosynthesis, glycerate-3P => serine (M00020)
